AGORA2 Enterococcus faecium 504: Pentose and glucuronate interconversions
Organism: Enterococcus faecium 504
16 reactions and 26 genes.

1. D-Arabinonate hydro-lyase (ABNTHL)
   D-Arabinonate ⇌ 2-Dehydro-3-deoxy-D-xylonate + Water  (cytosol)
   Genes: WP_002326427.1

2. L-arabinitol:NADP oxidoreductase (ABTOXy), EC 1.1.1.21
   L-arabinitol + Nicotinamide adenine dinucleotide phosphate ⇌ L-arabinose + proton + Nicotinamide adenine dinucleotide phosphate - reduced  (cytosol)
   Genes: HMPREF1347_RS15215

3. L-arabinose isomerase (ARAI), EC 5.3.1.4
   L-arabinose ⇌ L-Ribulose  (cytosol)
   Genes: (HMPREF1347_RS05150 or araA) or (HMPREF1347_RS05225 or HMPREF1347_RS08280 or WP_002287262.1)

4. GDP-L-galactose phosphorylase (GDPGALP)
   hydrogenphosphate + GDP-L-galactose ⇌ D-galactopyranose 1-phosphate + GDP + proton  (cytosol)
   Genes: WP_002319402.1

5. D-Galactono-1,4-lactone hydroxyacylhydrolase (GLHAH)
   gamma-D-Galactonolactone + Water ⇌ D-Galactonate + proton  (cytosol)
   Genes: WP_002400912.1

6. ATP:D-galacturonate 1-phosphotransferase (GLRNTPT)
   ATP + D-Galacturonate ⇌ ADP + D-Galacturonate 1-phosphate  (cytosol)
   Genes: WP_002376988.1

7. Mannonate oxidoreductase (MANAO), EC 1.1.1.57
   D-Mannonate + Nicotinamide adenine dinucleotide ⇌ D-Fructuronate + proton + Nicotinamide adenine dinucleotide - reduced  (cytosol)
   Genes: HMPREF1347_RS09940

8. D-mannonate hydrolyase (MNNH), EC 4.2.1.8
   D-Mannonate → 2-Dehydro-3-deoxy-D-gluconate + Water  (cytosol)
   Genes: HMPREF1347_RS09945 or WP_002327896.1

9. 2-dehydro-3-deoxygluconokinase (DDGLK), EC 2.7.1.178, 2.7.1.45
   2-Dehydro-3-deoxy-D-gluconate + ATP → 2-Dehydro-3-deoxy-D-gluconate 6-phosphate + ADP + proton  (cytosol)
   Genes: HMPREF1347_RS15175

10. L-ribulose-5-phosphate 3-epimerase (RB5PE), EC 5.1.3.22, 5.-.-.-
   L-Ribulose 5-phosphate ⇌ L-Xylulose 5-phosphate  (cytosol)
   Genes: 1134805.3.2304_38.peg

11. L-ribulose-phosphate 4-epimerase (RBP4E), EC 5.1.3.4
   L-Ribulose 5-phosphate ⇌ D-xylulose 5-phosphate(2-)  (cytosol)
   Genes: E6A31_RS10670 or HMPREF1347_RS08695 or HMPREF1347_RS05145 or HMPREF1347_RS07330 or WP_010723864.1

12. Rhamnulose-1-phosphate aldolase (xylulose-1-phosphate) (RMPA2), EC 4.1.2.19
   L-Xylulose 1-phosphate → Dihydroxyacetone phosphate + glycolaldehyde  (cytosol)
   Genes: HMPREF1347_RS15945

13. UDP galactose:undecaprenyl-phosphate galactose phosphotransferase (UCPGPT)
   Undecaprenyl phosphate + UDP-D-galactose(2-) ⇌ alpha-D-Galactosyl-diphosphoundecaprenol + UMP  (cytosol)
   Genes: HMPREF1347_RS13780 or HMPREF1347_RS12830

14. UDP-L-arabinose 4-epimerase (UDPAE)
   UDP-L-arabinose ⇌ UDP-alpha-D-xylose(2-)  (cytosol)
   Genes: E6A31_RS06845

15. UDP-glucose 4,6-hydro-lyase (UDP-4-dehydro-6-deoxy-D-glucose-forming) (UDPG46HL)
   UDPglucose ⇌ Water + UDP-4-dehydro-6-deoxy-D-glucose  (cytosol)
   Genes: WP_002327896.1 or HMPREF1347_RS09945

16. xylose isomerase (XYLI1), EC 5.3.1.5
   aldehydo-D-xylose ⇌ D-xylulose  (cytosol)
   Genes: HMPREF1347_RS10925 or E6A31_RS08105